A KEGG organism pathway
Organism: Sinorhizobium meliloti RMO17 (Prokaryotes > Bacteria > Alphaproteobacteria > Sinorhizobium)
Derived from the reference map by orthology, which does not show that the pathway is active here.

## Interactions and regulation (reference wiring, genes placed by orthology)
- Sulfate/Thiosulfate is linked to the complex of DU99_24480 [cysA]/DU99_29830 [cysA] + cysW + DU99_29820 [cysU] + DU99_24485 [cysP] (relation type not given).
- Orthophosphate is linked to the complex of DU99_02705 [pstB] + DU99_02700 [pstA] + DU99_02695 [pstC] + DU99_02690 [pstS] (relation type not given).
- Nitrate/Nitrite/Cyanate is linked to the complex of DU99_24405 [nrtC] + DU99_24400 [nrtB] + DU99_24395 [nrtA] (relation type not given).
- Orthophosphoric monoester is linked to the complex of DU99_29185 [phnC] + DU99_29195 [phnE]/DU99_29200 [phnE] + DU99_29190 [phnD] (relation type not given).
- Capsular polysaccharide is linked to the complex of DU99_30335 [kpsM]/DU99_30395 [kpsM] + DU99_30340 [kpsT] + DU99_30345 [kpsE] (relation type not given).
- Taurine is linked to the complex of DU99_28605 [tauB] + DU99_28600 [tauC] + DU99_28610 [tauA] (relation type not given).
- Lipo-oligosaccharide is linked to the complex of DU99_23305 [nodI] + DU99_23310 [nodJ] (relation type not given).
- Spermidine/Putrescine is linked to the complex of DU99_12570 [potA]/DU99_31960 [potA] + DU99_12580 [potB]/DU99_31950 [potB] + DU99_12585 [potC]/DU99_31955 [potC] + DU99_04435 [potD]/DU99_12575 [potD]/DU99_31945 [potD] (relation type not given).
- Thiamine is linked to the complex of DU99_17565 [thiQ] + DU99_17560 [thiP] + tbpA (relation type not given).
- Fe3+ is linked to the complex of DU99_08005 [afuC] group (DU99_08005 [afuC], DU99_11565 [afuC], DU99_19345 [afuC], DU99_28530 [afuC], DU99_31480 [afuC]) + DU99_03690 [afuB] group (DU99_03690 [afuB], DU99_11570 [afuB], DU99_19340 [afuB], DU99_28525 [afuB], DU99_31475 [afuB]) + DU99_03740 [afuA] group (DU99_03740 [afuA], DU99_11575 [afuA], DU99_19335 [afuA], DU99_26390 [afuA], DU99_28535 [afuA], DU99_31470 [afuA]) (relation type not given).
- Molybdate is linked to the complex of DU99_16140 [modC] + DU99_16135 [modB] + DU99_16125 [modA] (relation type not given).
- L-Cystine is linked to the complex of DU99_17670 [tcyC] + DU99_17665 [tcyB] + DU99_17660 [tcyA] (relation type not given).
- L-Amino acid is linked to the complex of glnQ/DU99_07740 [aapP] + DU99_07745 [aapM] + DU99_07750 [aapQ] + DU99_07755 [aapJ]/DU99_14940 [aapJ] (relation type not given).
- Lipoprotein is linked to the complex of DU99_06715 [lolD] + DU99_06710 [lolC_E_F] (relation type not given).
- Putrescine is linked to the complex of DU99_03670 [potI] + DU99_03660 [potG] + DU99_03655 [potF] + DU99_03665 [potH] (relation type not given).
- L-Arginine/L-Ornithine is linked to the complex of glnQ + DU99_19255 [aotQ] + DU99_19250 [aotM] + DU99_19260 [aotJ] (relation type not given).
- Lipopolysaccharide is linked to the complex of DU99_02045 [lptB] + DU99_05975 [lptG] + DU99_05980 [lptF] (relation type not given).
- Heme is linked to the complex of DU99_17440 [ccmA] + DU99_17445 [ccmB] + DU99_17450 [ccmC] (relation type not given).
- Maltose/Maltodextrin is linked to DU99_00600 [malK] group (DU99_00600 [malK], DU99_00995 [malK], DU99_13610 [malK], DU99_18325 [malK], DU99_25855 [malK], DU99_27110 [malK], DU99_27940 [malK], DU99_28190 [malK], DU99_29305 [malK], DU99_31755 [malK], DU99_10465 [msmX], DU99_12535 [msmX], DU99_12540 [msmX], DU99_13975 [msmX], DU99_16855 [msmX], DU99_17765 [msmX], DU99_22365 [msmX], DU99_22370 [msmX], DU99_23795 [msmX], DU99_26705 [msmX], DU99_28255 [msmX], DU99_29775 [msmX], DU99_29940 [msmX], DU99_32195 [msmX]) (relation type not given).
- Betaine/Choline/L-Proline is linked to the complex of DU99_10680 [proV]/DU99_13385 [proV] + DU99_05365 [proW]/DU99_13380 [proW]/DU99_14965 [proW] + DU99_05360 [proX] group (DU99_05360 [proX], DU99_10675 [proX], DU99_11630 [proX], DU99_13375 [proX], DU99_14960 [proX], DU99_21280 [proX], DU99_28365 [proX], DU99_31250 [proX]) (relation type not given).
- Betaine/Choline/L-Proline is linked to the complex of DU99_22005 [opuA]/DU99_29335 [opuA] + DU99_22000 [opuBD] group (DU99_22000 [opuBD], DU99_22010 [opuBD], DU99_29330 [opuBD], DU99_29340 [opuBD]) + DU99_22015 [opuC]/DU99_29345 [opuC] (relation type not given).
- Galactose oligosaccharide/Cyclomaltodextrin/Maltodextrin is linked to DU99_00600 [malK] group (relation type not given).
- Hydroxyproline is linked to the complex of DU99_32055 [lhpP] + DU99_32050 [lhpM] + glnQ + DU99_32045 [lhpN] (relation type not given).
- L-Valine/L-Leucine/L-Isoleucine is linked to the complex of livF group (livF, DU99_13815 [livF], DU99_14330 [livF], DU99_16410 [livF], DU99_18215 [livF], DU99_26190 [livF]) + DU99_20105 [livG] group (DU99_20105 [livG], DU99_13820 [livG], DU99_14325 [livG], DU99_16405 [livG], DU99_18210 [livG], DU99_26185 [livG]) + DU99_13825 [livM] group (DU99_13825 [livM], DU99_14340 [livM], DU99_16420 [livM], DU99_18205 [livM], DU99_20105 [livG], DU99_26180 [livM]) + DU99_06055 [livH] group (DU99_06055 [livH], DU99_13830 [livH], DU99_14335 [livH], DU99_16415 [livH], DU99_18200 [livH], DU99_20100 [livH], DU99_26175 [livH]) + DU99_04760 [livK] group (DU99_04760 [livK], DU99_09600 [livK], DU99_13805 [livK], DU99_14320 [livK], DU99_16400 [livK], DU99_18295 [livK], DU99_20095 [livK], DU99_24415 [livK], DU99_26170 [livK]) (relation type not given).
- Melibiose/Raffinose/Isomaltotriose is linked to the complex of DU99_10465 [msmX] group (DU99_10465 [msmX], DU99_12535 [msmX], DU99_12540 [msmX], DU99_13975 [msmX], DU99_16855 [msmX], DU99_17765 [msmX], DU99_22365 [msmX], DU99_22370 [msmX], DU99_23795 [msmX], DU99_26705 [msmX], DU99_28255 [msmX], DU99_29775 [msmX], DU99_29940 [msmX], DU99_32195 [msmX]) + DU99_01005 [msmG]/DU99_16860 [msmG] + DU99_01010 [msmF]/DU99_16865 [msmF] + DU99_01015 [msmE]/DU99_16870 [msmE] (relation type not given).
- Lactose/L-Arabinose is linked to the complex of DU99_25690 [lacK] + DU99_25700 [lacG] + DU99_25705 [lacF] + DU99_25710 [lacE] (relation type not given).
- Mannitol/D-Sorbitol is linked to the complex of DU99_00600 [malK] group + DU99_13615 [smoG] + DU99_13620 [smoF] + DU99_13625 [smoE] (relation type not given).
- D-Methionine is linked to the complex of DU99_15935 [metN] + DU99_15930 [metI] + DU99_15925 [metQ] (relation type not given).
- Urea is linked to the complex of DU99_26005 [urtE] + DU99_26000 [urtD] + DU99_25995 [urtC] + DU99_25990 [urtB] + DU99_25985 [urtA] (relation type not given).
- Sucrose/Maltose/alpha,alpha-Trehalose is linked to the complex of DU99_03555 [aglE] + DU99_03575 [aglK] group (DU99_03575 [aglK], DU99_10465 [msmX], DU99_12535 [msmX], DU99_12540 [msmX], DU99_13975 [msmX], DU99_16855 [msmX], DU99_17765 [msmX], DU99_22365 [msmX], DU99_22370 [msmX], DU99_23795 [msmX], DU99_26705 [msmX], DU99_28255 [msmX], DU99_29775 [msmX], DU99_29940 [msmX], DU99_32195 [msmX]) + DU99_03565 [aglG] + DU99_03560 [aglF] (relation type not given).
- Oligopeptide is linked to the complex of DU99_29090 [oppF] + DU99_29095 [oppC] + DU99_29100 [oppB] + DU99_29105 [oppA] (relation type not given).
- Dipeptide/Heme/5-Aminolevulinate is linked to the complex of DU99_03770 [dppF] + DU99_03760 [dppC] + DU99_03755 [dppB] + DU99_03750 [dppA] (relation type not given).
- alpha,alpha-Trehalose/Maltose is linked to the complex of DU99_00995 [malK] group (DU99_00600 [malK], DU99_00995 [malK], DU99_13610 [malK], DU99_18325 [malK], DU99_25855 [malK], DU99_27110 [malK], DU99_27940 [malK], DU99_28190 [malK], DU99_29305 [malK], DU99_31755 [malK]) + DU99_27120 [thuG]/DU99_31760 [thuG] + DU99_27115 [thuF]/DU99_31765 [thuF] + DU99_27105 [thuE]/DU99_31770 [thuE] (relation type not given).
- Cellobiose is linked to DU99_10465 [msmX] group (relation type not given).
- alpha-1,5-L-Arabinobiose/alpha-1,5-L-Arabinotriose/alpha-1,5-L-Arabinotetraose is linked to DU99_10465 [msmX] group (relation type not given).
- Chitobiose is linked to DU99_10465 [msmX] group (relation type not given).
- Phospholipid is linked to the complex of DU99_10000 [mlaF] + DU99_10005 [mlaE] + DU99_09995 [mlaD] (relation type not given).
- Coelichelin/Fe-enterobactin is linked to the complex of DU99_21225 [fagD] + DU99_21230 [fepD] + DU99_21240 [fepC] + DU99_21235 [fepG] (relation type not given).
- D-Glucose/D-Mannose is linked to the complex of DU99_10465 [msmX] group + DU99_10470 [gtsC]/DU99_17770 [gtsC] + DU99_10475 [gtsB]/DU99_17775 [gtsB] + DU99_10480 [gtsA]/DU99_17780 [gtsA] (relation type not given).
- Adenosine/Inosine/Uridine is linked to the complex of DU99_01070 [bmpA] group (DU99_01070 [bmpA], DU99_09100 [bmpA], DU99_18085 [bmpA], DU99_19155 [bmpA], DU99_21900 [bmpA], DU99_32650 [bmpA]) + DU99_00675 [nupC] group (DU99_00675 [nupC], DU99_09105 [nupC], DU99_18065 [nupC], DU99_19170 [nupC], DU99_21885 [nupC], DU99_32660 [nupC]) + DU99_00665 [nupA] group (DU99_00665 [nupA], DU99_09115 [nupA], DU99_18075 [nupA], DU99_19160 [nupA], DU99_21895 [nupA], DU99_32665 [nupA]) + DU99_00670 [nupB] group (DU99_00670 [nupB], DU99_09110 [nupB], DU99_18070 [nupB], DU99_19165 [nupB], DU99_21890 [nupB], DU99_32655 [nupB]) (relation type not given).
- Zinc cation is linked to the complex of DU99_10405 [znuC] + DU99_10400 [znuB] + DU99_10410 [znuA] (relation type not given).
- Fe2+/Manganese is linked to the complex of DU99_16685 [sitB] + DU99_16695 [sitD] + DU99_16690 [sitC] + DU99_16680 [sitA] (relation type not given).
- L-Arabinose is linked to the complex of araG + araH + DU99_30770 [araF] (relation type not given).
- D-Xylose is linked to the complex of DU99_27440 [xylG] + DU99_27445 [xylH] + DU99_27450 [xylF] (relation type not given).
- AI-2/D-Ribose/D-Xylose is linked to the complex of DU99_00100 [rbsA] group (DU99_00100 [rbsA], DU99_14125 [rbsA], DU99_14230 [rbsA], DU99_20375 [rbsA], DU99_22125 [rbsA], DU99_24695 [rbsA], DU99_24880 [rbsA], DU99_25610 [rbsA], DU99_26415 [rbsA], DU99_26650 [rbsA], DU99_27290 [rbsA], DU99_27700 [rbsA], DU99_28665 [rbsA], DU99_30795 [rbsA]) + DU99_00105 [rbsC] group (DU99_00105 [rbsC], DU99_14060 [rbsC], DU99_14120 [rbsC], DU99_14225 [rbsC], DU99_17270 [rbsC], DU99_20380 [rbsC], DU99_20385 [rbsC], DU99_22120 [rbsC], DU99_22130 [rbsC], DU99_24690 [rbsC], DU99_24885 [rbsC], DU99_24890 [rbsC], DU99_25615 [rbsC], DU99_25620 [rbsC], DU99_26410 [rbsC], DU99_27285 [rbsC], DU99_27705 [rbsC], DU99_28160 [rbsC], DU99_28670 [rbsC], DU99_30800 [rbsC]) + DU99_00095 [rbsB] group (DU99_00095 [rbsB], DU99_14070 [rbsB], DU99_14130 [rbsB], DU99_14235 [rbsB], DU99_17265 [rbsB], DU99_20370 [rbsB], DU99_22115 [rbsB], DU99_24685 [rbsB], DU99_24875 [rbsB], DU99_25605 [rbsB], DU99_26405 [rbsB], DU99_26660 [rbsB], DU99_27295 [rbsB], DU99_27695 [rbsB], DU99_28150 [rbsB], DU99_28660 [rbsB], DU99_30790 [rbsB]) (relation type not given).
- D-Galactofuranose is linked to the complex of DU99_28285 [ytfQ]/DU99_28815 [ytfQ] + DU99_28275 [ytfR]/DU99_28820 [ytfR] + DU99_28265 [ytfT] group (DU99_28265 [ytfT], DU99_28270 [ytfT], DU99_28825 [ytfT], DU99_28830 [ytfT]) (relation type not given).
- Biotin is linked to the complex of DU99_04585 [bioN] + DU99_04590 [bioM] + DU99_04580 [bioY] (relation type not given).
- D-Fructose is linked to the complex of DU99_02555 [frcA] + DU99_02550 [frcC] + DU99_02545 [frcB] (relation type not given).
- D-Rhamnose is linked to the complex of DU99_03225 [rhaT] + DU99_03235 [rhaQ] + DU99_03230 [rhaP] + DU99_03220 [rhaS] (relation type not given).
- Erythritol is linked to the complex of DU99_31540 [eryE] + DU99_31535 [eryF] + DU99_31550 [eryG] (relation type not given).
- AI-2 is linked to the complex of DU99_30225 [lsrA] + DU99_30235 [lsrD] + DU99_30230 [lsrC] + DU99_30240 [lsrB] (relation type not given).
- Biotin is linked to DU99_04580 [bioY] (relation type not given).
- sn-Glycerol 3-phosphate is linked to the complex of ugpC + DU99_31215 [ugpE] + DU99_31220 [ugpA] + DU99_31225 [ugpB] (relation type not given).
- myo-Inositol is linked to the complex of DU99_26445 [inositol transport system ATP-binding protein] + DU99_26440 [inositol transport system permease protein] + DU99_24440 [inositol transport system substrate-binding protein]/DU99_26450 [inositol transport system substrate-binding protein]/DU99_32935 [inositol transport system substrate-binding protein] (relation type not given).
- Glycerol is linked to the complex of DU99_16630 [glpS] + DU99_16645 [glpQ] + DU99_16640 [glpP] + DU99_16655 [glpV] + DU99_16635 [glpT] (relation type not given).

## Genes
- DU99_24485: sulfate transporter subunit [K02048]
- DU99_29815: sulfate transporter subunit [K23163]
- DU99_29820: sulfate/thiosulfate transporter subunit [K02046]
- cysW (DU99_29825): sulfate/thiosulfate transporter permease subunit [K02047]
- DU99_24480: sulfate ABC transporter ATP-binding protein [K02045; EC 7.3.2.3]
- DU99_29830: sulfate ABC transporter ATP-binding protein [K02045; EC 7.3.2.3]
- DU99_24395: bicarbonate-binding protein [K15576]
- DU99_24400: bicarbonate ABC transporter permease [K15577]
- DU99_24405: nitrate ABC transporter ATP-binding protein [K15578; EC 7.3.2.4]
- DU99_28610: taurine ABC transporter substrate-binding protein [K15551]
- DU99_28600: taurine ABC transporter permease [K15552]
- DU99_28605: nitrate ABC transporter ATP-binding protein [K10831; EC 7.6.2.7]
- DU99_16125: molybdenum ABC transporter substrate-binding protein [K02020]
- DU99_16135: molybdate ABC transporter permease [K02018]
- DU99_16140: molybdenum ABC transporter ATP-binding protein [K02017; EC 7.3.2.5]
- DU99_03740: iron ABC transporter substrate-binding protein [K02012]
- DU99_11575: ABC transporter substrate-binding protein [K02012]
- DU99_19335: iron ABC transporter substrate-binding protein [K02012]
- DU99_26390: iron ABC transporter [K02012]
- DU99_28535: phosphonate ABC transporter substrate-binding protein [K02012]
- DU99_31470: iron ABC transporter substrate-binding protein [K02012]
- DU99_03690: iron ABC transporter permease [K02011]
- DU99_11570: ABC transporter permease [K02011]
- DU99_19340: ABC transporter permease [K02011]
- DU99_28525: iron ABC transporter permease [K02011]
- DU99_31475: iron ABC transporter permease [K02011]
- DU99_08005: iron ABC transporter ATP-binding protein [K02010; EC 7.2.2.7]
- DU99_11565: ABC transporter ATP-binding protein [K02010; EC 7.2.2.7]
- DU99_19345: sugar ABC transporter [K02010; EC 7.2.2.7]
- DU99_28530: amino acid ABC transporter substrate-binding protein [K02010; EC 7.2.2.7]
- DU99_31480: sugar ABC transporter substrate-binding protein [K02010; EC 7.2.2.7]
- tbpA (DU99_17555): thiamine ABC transporter substrate-binding protein [K02064]
- DU99_17560: thiamine ABC transporter permease [K02063]
- DU99_17565: thiamine ABC transporter ATP-binding protein [K02062; EC 7.6.2.15]
- DU99_04435: spermidine/putrescine ABC transporter substrate-binding protein [K11069]
- DU99_12575: potassium transporter Trk [K11069]
- DU99_31945: spermidine/putrescine ABC transporter substrate-binding protein [K11069]
- DU99_12585: ABC transporter permease [K11070]
- DU99_31955: spermidine/putrescine ABC transporter permease [K11070]
- DU99_12580: ABC transporter permease [K11071]
- DU99_31950: spermidine/putrescine ABC transporter permease [K11071]
- DU99_12570: spermidine/putrescine ABC transporter ATP-binding protein [K11072; EC 7.6.2.11]
- DU99_31960: spermidine/putrescine ABC transporter ATP-binding protein [K11072; EC 7.6.2.11]
- DU99_03655: spermidine/putrescine ABC transporter substrate-binding protein [K11073]
- DU99_03670: spermidine/putrescine ABC transporter permease [K11074]
- DU99_03665: putrescine/spermidine ABC transporter permease [K11075]
- DU99_03660: ABC transporter ATP-binding protein [K11076; EC 7.6.2.16]
- DU99_05360: ABC transporter substrate-binding protein [K02002]
- DU99_10675: ABC transporter substrate-binding protein [K02002]
- DU99_11630: amino acid-binding protein [K02002]
- DU99_13375: glycine/betaine ABC transporter substrate-binding protein [K02002]
- DU99_14960: histidine ABC transporter substrate-binding protein [K02002]
- DU99_21280: ABC transporter substrate-binding protein [K02002]
- DU99_28365: ABC transporter substrate-binding protein [K02002]
- DU99_31250: glycine/betaine ABC transporter substrate-binding protein [K02002]
- DU99_05365: ABC transporter permease [K02001]
- DU99_13380: ABC transporter permease [K02001]
- DU99_14965: ABC transporter permease [K02001]
- DU99_10680: glycine/betaine ABC transporter ATPase [K02000; EC 7.6.2.9]
- DU99_13385: hemolysin [K02000; EC 7.6.2.9]
- DU99_22015: glycine/betaine ABC transporter substrate-binding protein [K05845]
- DU99_29345: hypothetical protein [K05845]
- DU99_22000: choline ABC transporter permease [K05846]
- DU99_22010: ABC transporter permease [K05846]
- DU99_29330: ABC transporter [K05846]
- DU99_29340: ABC transporter permease [K05846]
- DU99_22005: ABC transporter ATP-binding protein [K05847; EC 7.6.2.9]
- DU99_29335: amino acid ABC transporter ATP-binding protein [K05847; EC 7.6.2.9]
- DU99_00600: sugar ABC transporter ATP-binding protein [K10111; EC 7.5.2.-]
- DU99_00995: glycerol-3-phosphate ABC transporter ATPase [K10111; EC 7.5.2.-]
- DU99_13610: glycerol-3-phosphate ABC transporter ATPase [K10111; EC 7.5.2.-]
- DU99_18325: ABC transporter ATP-binding protein [K10111; EC 7.5.2.-]
- DU99_25855: ABC transporter ATP-binding protein [K10111; EC 7.5.2.-]
- DU99_27110: ABC transporter ATP-binding protein [K10111; EC 7.5.2.-]
- DU99_27940: ABC transporter [K10111; EC 7.5.2.-]
- DU99_28190: sugar ABC transporter ATP-binding protein [K10111; EC 7.5.2.-]
- DU99_29305: ABC transporter ATP-binding protein [K10111; EC 7.5.2.-]
- DU99_31755: glycerol-3-phosphate ABC transporter ATPase [K10111; EC 7.5.2.-]
- DU99_10465: ABC transporter ATP-binding protein [K10112; EC 7.5.2.-]
- DU99_12535: ABC transporter ATP-binding protein [K10112; EC 7.5.2.-]
- DU99_12540: ABC transporter ATP-binding protein [K10112; EC 7.5.2.-]
- DU99_13975: glycerol-3-phosphate ABC transporter ATP-binding protein [K10112; EC 7.5.2.-]
- DU99_16855: ABC transporter [K10112; EC 7.5.2.-]
- DU99_17765: sugar ABC transporter ATPase [K10112; EC 7.5.2.-]
- DU99_22365: ABC transporter ATP-binding protein [K10112; EC 7.5.2.-]
- DU99_22370: ABC transporter ATP-binding protein [K10112; EC 7.5.2.-]
- DU99_23795: glycerol-3-phosphate ABC transporter ATP-binding protein [K10112; EC 7.5.2.-]
- DU99_26705: sugar ABC transporter ATP-binding protein [K10112; EC 7.5.2.-]
- DU99_28255: glycerol-3-phosphate ABC transporter ATP-binding protein [K10112; EC 7.5.2.-]
- DU99_29775: glycerol-3-phosphate ABC transporter ATPase [K10112; EC 7.5.2.-]
- DU99_29940: sugar ABC transporter ATPase [K10112; EC 7.5.2.-]
- DU99_32195: sugar ABC transporter ATP-binding protein [K10112; EC 7.5.2.-]
- DU99_01015: sugar ABC transporter substrate-binding protein [K10117]
- DU99_16870: ABC transporter substrate-binding protein [K10117]
- DU99_01010: ABC transporter permease [K10118]
- DU99_16865: sugar ABC transporter permease [K10118]
- DU99_01005: sugar ABC transporter permease [K10119]
- DU99_16860: thiamine ABC transporter ATP-binding protein [K10119]
- DU99_25710: ABC transporter substrate-binding protein [K10188]
- DU99_25705: lactose ABC transporter permease [K10189]
- DU99_25700: lactose ABC transporter permease [K10190]
- DU99_25690: sugar ABC transporter ATP-binding protein [K10191]
- DU99_13625: sugar ABC transporter substrate-binding protein [K10227]
- DU99_13620: sugar ABC transporter permease [K10228]
- DU99_13615: mannitol ABC transporter permease [K10229]
- DU99_03555: alpha-glucoside ABC transporter substrate-binding protein [K10232]
- DU99_03560: alpha-glucoside ABC transporter permease [K10233]
- DU99_03565: alpha-glucoside ABC transporter permease [K10234]
- DU99_03575: ABC transporter ATP-binding protein [K10235]
- DU99_27105: ABC transporter substrate-binding protein [K10236]
- DU99_31770: ABC transporter substrate-binding protein [K10236]
- DU99_27115: ABC transporter permease [K10237]
- DU99_31765: sugar ABC transporter permease [K10237]
- DU99_27120: sugar ABC transporter permease [K10238]
- DU99_31760: sugar ABC transporter permease [K10238]
- DU99_27490: sugar ABC transporter substrate-binding protein [K10546]
- DU99_27500: ABC transporter permease [K10547]
- DU99_27495: ABC transporter ATP-binding protein [K10548; EC 7.5.2.-]
- DU99_09995: organic solvent ABC transporter substrate-binding protein [K02067]
- DU99_10005: toluene ABC transporter permease [K02066]
- DU99_10000: iron ABC transporter ATP-binding protein [K02065]
- DU99_01070: membrane protein [K07335]
- DU99_09100: DNA-binding protein [K07335]
- DU99_18085: ABC transporter substrate-binding protein [K07335]
- DU99_19155: lipoprotein [K07335]
- DU99_21900: DNA-binding protein [K07335]
- DU99_32650: lipoprotein [K07335]
- DU99_00670: sugar ABC transporter permease [K23535]
- DU99_09110: sugar ABC transporter permease [K23535]
- DU99_18070: ABC transporter permease [K23535]
- DU99_19165: ABC transporter [K23535]
- DU99_21890: sugar ABC transporter permease [K23535]
- DU99_32655: sugar ABC transporter permease [K23535]
- DU99_00675: sugar ABC transporter permease [K23536]
- DU99_09105: ABC transporter permease [K23536]
- DU99_18065: ABC transporter permease [K23536]
- DU99_19170: ABC transporter permease [K23536]
- DU99_21885: ABC transporter permease [K23536]
- DU99_32660: sugar ABC transporter permease [K23536]
- DU99_00665: heme ABC transporter ATP-binding protein [K23537]
- DU99_09115: ABC transporter [K23537]
- DU99_18075: sugar ABC transporter ATP-binding protein [K23537]
- DU99_19160: ABC transporter ATP-binding protein [K23537]
- DU99_21895: ABC transporter [K23537]
- DU99_32665: heme ABC transporter ATP-binding protein [K23537]
- DU99_10480: ABC transporter substrate-binding protein [K17315]
- DU99_17780: sugar ABC transporter substrate-binding protein [K17315]
- DU99_10475: sugar ABC transporter permease [K17316]
- DU99_17775: ABC transporter permease [K17316]
- DU99_10470: sugar ABC transporter permease [K17317]
- DU99_17770: sugar ABC transporter permease [K17317]
- DU99_00095: ABC transporter substrate-binding protein [K10439]
- DU99_14070: ABC transporter substrate-binding protein [K10439]
- DU99_14130: ABC transporter substrate-binding protein [K10439]
- DU99_14235: ABC transporter substrate-binding protein [K10439]
- DU99_17265: ABC transporter substrate-binding protein [K10439]
- DU99_20370: ABC transporter substrate-binding protein [K10439]
- DU99_22115: ABC transporter substrate-binding protein [K10439]
- DU99_24685: ABC transporter substrate-binding protein [K10439]
- DU99_24875: ABC transporter substrate-binding protein [K10439]
- DU99_25605: sugar ABC transporter substrate-binding protein [K10439]
- DU99_26405: ABC transporter substrate-binding protein [K10439]
- DU99_26660: sugar ABC transporter substrate-binding protein [K10439]
- DU99_27295: sugar ABC transporter substrate-binding protein [K10439]
- DU99_27695: ABC transporter substrate-binding protein [K10439]
- DU99_28150: sugar ABC transporter substrate-binding protein [K10439]
- DU99_28660: sugar ABC transporter substrate-binding protein [K10439]
- DU99_30790: transporter [K10439]
- DU99_00105: ABC transporter [K10440]
- DU99_14060: ABC transporter permease [K10440]
- DU99_14120: permease [K10440]
- DU99_14225: sugar ABC transporter permease [K10440]
- DU99_17270: sugar ABC transporter permease [K10440]
- DU99_20380: ABC transporter permease [K10440]
- DU99_20385: ABC transporter permease [K10440]
- DU99_22120: ABC transporter permease [K10440]
- DU99_22130: ABC transporter permease [K10440]
- DU99_24690: ABC transporter permease [K10440]
- DU99_24885: ABC transporter permease [K10440]
- DU99_24890: ABC transporter permease [K10440]
- DU99_25615: sugar ABC transporter permease [K10440]
- DU99_25620: sugar ABC transporter permease [K10440]
- DU99_26410: ABC transporter permease [K10440]
- DU99_27285: sugar ABC transporter permease [K10440]
- DU99_27705: sugar ABC transporter permease [K10440]
- DU99_28160: sugar ABC transporter permease [K10440]
- DU99_28670: ribose ABC transporter permease [K10440]
- DU99_30800: ABC transporter permease [K10440]
- DU99_00100: ABC transporter ATP-binding protein [K10441; EC 7.5.2.7]
- DU99_14125: ABC transporter ATP-binding protein [K10441; EC 7.5.2.7]
- DU99_14230: lantibiotic ABC transporter permease [K10441; EC 7.5.2.7]
- DU99_20375: ABC transporter ATP-binding protein [K10441; EC 7.5.2.7]
- DU99_22125: ABC transporter ATP-binding protein [K10441; EC 7.5.2.7]
- DU99_24695: ABC transporter ATP-binding protein [K10441; EC 7.5.2.7]
- DU99_24880: ABC transporter ATP-binding protein [K10441; EC 7.5.2.7]
- DU99_25610: sugar ABC transporter ATP-binding protein [K10441; EC 7.5.2.7]
- DU99_26415: ABC transporter ATP-binding protein [K10441; EC 7.5.2.7]
- DU99_26650: D-ribose transporter ATP-binding protein [K10441; EC 7.5.2.7]
- DU99_27290: sugar ABC transporter ATP-binding protein [K10441; EC 7.5.2.7]
- DU99_27700: lantibiotic ABC transporter permease [K10441; EC 7.5.2.7]
- DU99_28665: D-ribose transporter ATP-binding protein [K10441; EC 7.5.2.7]
- DU99_30795: D-ribose transporter ATP-binding protein [K10441; EC 7.5.2.7]
- DU99_30770: sugar ABC transporter substrate-binding protein [K10537]
- araH (DU99_30780): L-arabinose transporter permease [K10538]
- araG (DU99_30775): L-arabinose transporter ATP-binding protein [K10539; EC 7.5.2.12]
- DU99_28285: sugar ABC transporter substrate-binding protein [K23508]
- DU99_28815: sugar ABC transporter substrate-binding protein [K23508]
- DU99_28265: ABC transporter permease [K23509]
- DU99_28270: sugar ABC transporter permease [K23509]
- DU99_28825: sugar ABC transporter permease [K23509]
- DU99_28830: sugar ABC transporter permease [K23509]
- DU99_28275: sugar ABC transporter ATP-binding protein [K10820; EC 7.5.2.9]
- DU99_28820: sugar ABC transporter ATP-binding protein [K10820; EC 7.5.2.9]
- DU99_27450: sugar ABC transporter substrate-binding protein [K10543]
- DU99_27445: sugar ABC transporter permease [K10544]
- DU99_27440: ABC transporter ATP-binding protein [K10545; EC 7.5.2.10]
- DU99_02545: sugar ABC transporter [K10552]
- DU99_02550: ABC transporter permease [K10553]
- DU99_02555: sugar ABC transporter ATP-binding protein [K10554]
- DU99_03220: ABC transporter substrate-binding protein [K10559]
- DU99_03230: branched-chain amino acid ABC transporter permease [K10560]
- DU99_03235: branched-chain amino acid ABC transporter permease [K10561]
- DU99_03225: D-ribose transporter ATP-binding protein [K10562; EC 7.5.2.-]
- DU99_31550: LacI family transcriptional regulator [K17202]
- DU99_31535: sugar ABC transporter permease [K17203]
- DU99_31540: sugar ABC transporter ATP-binding protein [K17204]
- DU99_24440: rhizopine-binding protein [K17213]
- DU99_26450: rhizopine-binding protein [K17213]
- DU99_32935: rhizopine-binding protein [K17213]
- DU99_26440: ABC transporter [K17214]
- DU99_26445: D-ribose transporter ATP-binding protein [K17215]
- DU99_16655: ABC transporter substrate-binding protein [K17321]
- DU99_16640: ABC transporter permease [K17322]
- DU99_16645: sugar ABC transporter permease [K17323]
- DU99_16630: ABC transporter ATP-binding protein [K17324]
- DU99_16635: ABC transporter ATP-binding protein [K17325]
- DU99_31225: glycerol-3-phosphate ABC transporter substrate-binding protein [K05813]
- DU99_31220: glycerol-3-phosphate transporter permease [K05814]
- DU99_31215: glycerol-3-phosphate transporter membrane protein [K05815]
- ugpC (DU99_31210): glycerol-3-phosphate transporter ATP-binding subunit [K05816; EC 7.6.2.10]
- DU99_02690: phosphonate ABC transporter substrate-binding protein [K02040]
- DU99_02695: ABC transporter permease [K02037]
- DU99_02700: phosphate ABC transporter permease [K02038]
- DU99_02705: phosphate ABC transporter ATP-binding protein [K02036; EC 7.3.2.1]
- DU99_29190: phosphonate ABC transporter substrate-binding protein [K02044]
- DU99_29195: phosphonate ABC transporter permease [K02042]
- DU99_29200: phosphonate ABC transporter permease [K02042]
- DU99_29185: phosphonate ABC transporter ATP-binding protein [K02041; EC 7.3.2.2]
- DU99_07755: amino acid ABC transporter substrate-bindnig protein [K09969]
- DU99_14940: amino acid ABC transporter substrate-binding protein [K09969]
- DU99_07750: amino acid ABC transporter permease [K09970]
- DU99_07745: amino acid ABC transporter permease [K09971]
- DU99_07740: ABC transporter ATP-binding protein [K09972; EC 7.4.2.1]
- glnQ (DU99_16290): glutamine ABC transporter ATP-binding protein [K09972; EC 7.4.2.1]
- DU99_17660: amino acid ABC transporter substrate-binding protein [K02424]
- DU99_17665: cysteine ABC transporter permease [K10009]
- DU99_17670: ATP-binding protein [K10010; EC 7.4.2.1]
- DU99_19260: ABC transporter substrate-binding protein [K10022]
- DU99_19250: ABC transporter permease [K10023]
- DU99_19255: ABC transporter permease [K10024]
- glnQ (DU99_19245): glutamine ABC transporter ATP-binding protein [K10025; EC 7.4.2.1]
- DU99_32055: amino acid ABC transporter substrate-binding protein [K23061]
- DU99_32050: ABC transporter permease [K23062]
- DU99_32045: amino acid ABC transporter [K23063]
- glnQ (DU99_32040): glutamine ABC transporter ATP-binding protein [K23064; EC 7.4.2.1]
- DU99_04760: amino acid ABC transporter substrate-binding protein [K01999]
- DU99_09600: amino acid ABC transporter [K01999]
- DU99_13805: amino acid ABC transporter substrate-binding protein [K01999]
- DU99_14320: branched-chain amino acid ABC transporter substrate-binding protein [K01999]
- DU99_16400: ABC transporter permease [K01999]
- DU99_18295: ABC transporter substrate-binding protein [K01999]
- DU99_20095: amino acid-binding protein [K01999]
- DU99_24415: ABC transporter [K01999]
- DU99_26170: amino acid-binding protein [K01999]
- DU99_06055: branched-chain amino acid ABC transporter permease [K01997]
- DU99_13830: branched-chain amino acid transporter permease subunit LivH [K01997]
- DU99_14335: branched-chain amino acid ABC transporter permease [K01997]
- DU99_16415: ABC transporter permease [K01997]
- DU99_18200: ABC transporter permease [K01997]
- DU99_20100: branched-chain amino acid ABC transporter permease [K01997]
- DU99_26175: ABC transporter permease [K01997]
- DU99_13825: ABC transporter permease [K01998]
- DU99_14340: branched-chain amino acid ABC transporter permease [K01998]
- DU99_16420: ABC transporter permease [K01998]
- DU99_18205: ABC transporter permease [K01998]
- DU99_20105: branched-chain amino acid ABC transporter ATP-binding protein [K01995, K01998]
- DU99_26180: branched-chain amino acid ABC transporter permease [K01998]
- DU99_13820: branched-chain amino acid ABC transporter ATP-binding protein [K01995]
- DU99_14325: branched-chain amino acid ABC transporter ATP-binding protein [K01995]
- DU99_16405: amino acid ABC transporter ATP-binding protein [K01995]
- DU99_18210: ABC transporter [K01995]
- DU99_26185: hemolysin III [K01995]
- DU99_13815: ABC transporter ATP-binding protein [K01996]
- DU99_14330: amino acid ABC transporter ATPase [K01996]
- DU99_16410: histidinol dehydrogenase [K01996]
- DU99_18215: amino acid ABC transporter ATPase [K01996]
- livF (DU99_20110): leucine/isoleucine/valine transporter ATP-binding subunit [K01996]
- DU99_26190: branched-chain amino acid ABC transporter [K01996]
- DU99_15925: dioxygenase [K02073]
- DU99_15930: DL-methionine transporter permease subunit [K02072]
- DU99_15935: methionine ABC transporter ATP-binding protein [K02071]
- DU99_25985: branched-chain amino acid ABC transporter substrate-binding protein [K11959]
- DU99_25990: urea ABC transporter permease [K11960]
- DU99_25995: amino acid ABC transporter permease [K11961]
- DU99_26000: urea ABC transporter ATP-binding protein [K11962]
- DU99_26005: urea ABC transporter ATP-binding protein [K11963]
- DU99_29105: ABC transporter substrate-binding protein [K15580]
- DU99_29100: ABC transporter [K15581]
- DU99_29095: peptide ABC transporter permease [K15582]
- DU99_29090: microcin ABC transporter ATP-binding protein [K10823, K15583]
- DU99_03750: peptide ABC transporter substrate-binding protein [K12368]
- DU99_03755: peptide ABC transporter permease [K12369]
- DU99_03760: peptide transporter [K12370]
- DU99_03770: peptide ABC transporter ATP-binding protein [K12372]
- DU99_00815: hypothetical protein [K13893]
- DU99_00810: microcin ABC transporter permease [K13894]
- DU99_00805: peptide ABC transporter permease [K13895]
- DU99_00800: microcin ABC transporter ATP-binding protein [K13896]
- DU99_21225: ABC transporter substrate-binding protein [K25286]
- DU99_21230: iron ABC transporter permease [K23186]
- DU99_21235: ABC transporter permease [K23187]
- DU99_21240: iron dicitrate ABC transporter ATP-binding protein [K23188; EC 7.2.2.17, 7.2.2.-]
- DU99_10410: zinc transporter [K09815]
- DU99_10400: membrane protein [K09816]
- DU99_10405: zinc ABC transporter ATP-binding protein [K09817; EC 7.2.2.20]
- DU99_16680: iron ABC transporter substrate-binding protein [K11604]
- DU99_16690: membrane protein [K11605]
- DU99_16695: membrane protein [K11606]
- DU99_16685: manganese/iron transporter ATP-binding protein [K11607]
- DU99_04580: biotin biosynthesis protein BioC [K03523]
- DU99_04585: transporter [K16783]
- DU99_04590: cobalt ABC transporter ATP-binding protein [K16784; EC 7.6.2.-]
- DU99_30240: autoinducer 2-binding protein lsrB [K10555]
- DU99_30230: ABC transporter permease [K10556]
- DU99_30235: autoinducer 2 import system permease LsrD [K10557]
- DU99_30225: ABC transporter ATP-binding protein [K10558]
- DU99_30345: RkpR, polysaccharide export protein [K10107]
- DU99_30335: sugar ABC transporter [K09688]
- DU99_30395: sugar ABC transporter [K09688]
- DU99_30340: ABC transporter ATP-binding protein [K09689; EC 7.6.2.12]
- DU99_23310: nodulation protein NodJ [K09694]
- DU99_23305: ABC transporter ATP-binding protein [K09695]
- DU99_06710: multidrug ABC transporter substrate-binding protein [K09808]
- DU99_06715: ABC transporter [K09810; EC 7.6.2.-]
- DU99_17455: transcriptional regulator [K02196]
- DU99_17450: heme transporter HemC [K02195]
- DU99_17445: heme transporter [K02194]
- DU99_17440: cytochrome C biogenesis protein [K02193; EC 7.6.2.5]
- DU99_05980: permease [K07091]
- DU99_05975: permease [K11720]
- DU99_02045: ABC transporter ATP-binding protein [K06861; EC 7.5.2.5]
- DU99_22825: membrane protein [K19341]
- DU99_22830: ABC transporter ATP-binding protein [K19340]
- DU99_14735: cell division protein FtsX [K09811]
- DU99_14730: cell division protein FtsE [K09812]
- DU99_00835: ABC transporter ATP-binding protein [K11085; EC 7.5.2.6]
- DU99_29115: ABC transporter ATP-binding protein [K11085; EC 7.5.2.6]
- DU99_05695: ABC transporter [K11004]
- DU99_05810: metal ABC transporter permease [K24821]
- DU99_09935: multidrug ABC transporter ATP-binding protein [K18893]
- DU99_09940: multidrug ABC transporter ATP-binding protein [K18893]
- DU99_11065: type I secretion protein [K12536]
- DU99_16235: ABC transporter ATP-binding protein [K12536]
- DU99_27080: type I secretion protein [K12536]
- DU99_28955: ABC transporter ATP-binding protein [K12536]
- DU99_11660: macrolide ABC transporter ATP-binding protein [K05685; EC 7.6.2.-]
- DU99_28125: glycosyl transferase family 1 [K02471]

## Compounds on the reference map, across all species
Orthophosphate; L-Glutamate; D-Glucose; Heme; Manganese; Glycine; Zinc cation; L-Alanine; L-Lysine; L-Aspartate; Glutathione; Sulfate; L-Arginine; L-Glutamine; L-Serine; Copper; L-Ornithine; L-Phenylalanine; Urea; Nitrite; Sucrose; sn-Glycerol 3-phosphate; D-Fructose; Oligopeptide; Dipeptide; Choline; Glycerol; Biotin; D-Ribose; L-Leucine; Putrescine; L-Histidine; myo-Inositol; N-Acetyl-D-glucosamine; L-Proline; L-Amino acid; D-Mannose; Cobalt ion; D-Xylose; L-Valine; Cellobiose; L-Threonine; Maltose; Adenosine; Lactose; Nitrate; Taurine; Riboflavin; L-Arabinose; HCO3-; Nickel; Inosine; Uridine; Spermidine; Thiosulfate; Deoxyguanosine; D-Galacturonate; Lipopolysaccharide; Thiamine; Xylitol; Guanosine; Mannitol; L-Isoleucine; 5-Aminolevulinate; Pectate; Cytidine; Carnitine; L-Cystine; Raffinose; Erythritol; Deoxyuridine; Deoxyadenosine; Betaine; D-Sorbitol; D-Methionine; Phospholipid; Deoxycytidine; Choline sulfate; Cyclomaltodextrin; alpha,alpha-Trehalose; Orthophosphoric monoester; Hydroxyproline; Inositol 1-phosphate; 4-Trimethylammoniobutanoate; 4-Amino-5-hydroxymethyl-2-methylpyrimidine; Sodium cation; Cyanate; D-Allose; Phthalate; Xylobiose; Bacitracin; Chitobiose; Nopaline; D-Rhamnose; Xanthosine; Lipoprotein; Maltotriose; Maltodextrin; Oleandomycin; Isomaltotriose; Digalacturonate; 2-Aminoethylphosphonate; Galactose oligosaccharide; Methyl beta-D-galactoside; (E)-4-(Trimethylammonio)but-2-enoate; Octopine; Ciprofloxacin; Melibiose; Deoxyinosine; Vitamin B12; Fe(III)hydroxamate; Fe(III)dicitrate; Fe-enterobactin; Molybdate; Norfloxacin; Capsular polysaccharide; Lipo-oligosaccharide; Teichoic acid; Hemine; Sparfloxacin; Moxifloxacin; Polymyxin B; Colistin sulfate; Fe2+; Fe3+; Alkanesulfonate; Coelichelin; AI-2; Mannopine; Nickel(2+); N-Formyl-4-amino-5-aminomethyl-2-methylpyrimidine; alpha-1,5-L-Arabinobiose; alpha-1,5-L-Arabinotriose; alpha-1,5-L-Arabinotetraose; Aldotetraouronic acid; Tungstate; D-Galactofuranose; S-Methyl-L-cysteine; Maltotetraose

The pathway described above: ABC transporters - Sinorhizobium meliloti RMO17
KEGG pathway smer02010
Class: Environmental Information Processing > Membrane transport

The ATP-binding cassette (ABC) transporters form one of the largest known protein families, and are widespread in bacteria, archaea, and eukaryotes. They couple ATP hydrolysis to active transport of a wide variety of substrates such as ions, sugars, lipids, sterols, peptides, proteins, and drugs. The structure of a prokaryotic ABC transporter usually consists of three components; typically two integral membrane proteins each having six transmembrane segments, two peripheral proteins that bind and hydrolyze ATP, and a periplasmic (or lipoprotein) substrate-binding protein. Many of the genes for the three components form operons as in fact observed in many bacterial and archaeal genomes. On the other hand, in a typical eukaryotic ABC transporter, the membrane spanning protein and the ATP-binding protein are fused, forming a multi-domain protein with the membrane-spanning domain (MSD) and the nucleotide-binding domain (NBD).
